One subsystem of AGORA2 Salmonella enterica subsp enterica serovar Enteritidis str CHS4, a genome-scale metabolic model of Salmonella enterica subsp enterica serovar Enteritidis str CHS4, version 2.01: 23 reactions and 38 genes.

- Citrate <-> cis-Aconitate + Water in the cytosol. aconitase (half-reaction A, Citrate hydro-lyase) (EC 4.2.1.3), encoded by SEEECHS4_RS33590 or ((SEEECHS4_RS46060 or WP_000099470.1) and SEEECHS4_RS46060). MetaNetX MNXR443.
- cis-Aconitate + Water <-> Isocitrate in the cytosol. aconitase (half-reaction B, Isocitrate hydro-lyase) (EC 4.2.1.3), encoded by SEEECHS4_RS33590 or (SEEECHS4_RS46060 and (SEEECHS4_RS46060 or WP_000099470.1)). MetaNetX MNXR30609.
- Isocitrate + Nicotinamide adenine dinucleotide -> 2-Oxoglutarate + Carbon dioxide + Nicotinamide adenine dinucleotide - reduced in the cytosol. isocitrate dehydrogenase NAD irreversible, no gene assigned.
- 2-Oxoglutarate + proton + Thiamine diphosphate -> 3-Carboxy-1-hydroxypropyl-ThPP + Carbon dioxide in the cytosol. 2-oxoglutarate dehydrogenase (EC 1.2.4.2), encoded by 984213.3.2022_13.peg or 984213.3.4271_11.peg or 984213.3.4272_12.peg. MetaNetX MNXR70375.
- 3-Carboxy-1-hydroxypropyl-ThPP + lipoamide <-> S-Succinyldihydrolipoamide + Thiamine diphosphate in the cytosol. 3-Carboxy-1-hydroxypropyl-ThPP:lipoamide (EC 1.2.4.2), encoded by 984213.3.2022_13.peg or 984213.3.4271_11.peg or 984213.3.4272_12.peg. MetaNetX MNXR79613.
- Isocitrate + Nicotinamide adenine dinucleotide phosphate -> 2-Oxoglutarate + Carbon dioxide + Nicotinamide adenine dinucleotide phosphate - reduced in the cytosol. Isocitrate Dehydrogenase (NADP) (EC 1.1.1.42), encoded by 984213.3.3293_7.peg.
- Isocitrate -> glyoxylate + Succinate in the cytosol. Isocitrate lyase (EC 4.1.3.1), encoded by 984213.3.582_41.peg. MetaNetX MNXR31733.
- Flavin adenine dinucleotide oxidized + Succinate -> Flavin adenine dinucleotide reduced + Fumarate in the cytosol. succinate dehydrogenase, no gene assigned.
- Fumarate + Menaquinol 8 -> Menaquinone 8 + Succinate in the cytosol. fumarate reductase (EC 1.3.99.1), encoded by 984213.3.728_26.peg or 984213.3.729_24.peg. MetaNetX MNXR26704.
- Menaquinone 8 + Succinate -> Fumarate + Menaquinol 8 in the cytosol. succinate dehydrogenase (irreversible) (menaquinone8), encoded by 984213.3.4267_29.peg or 984213.3.4268_33.peg.
- 2-Demethylmenaquinol 8 + Fumarate -> 2-Demethylmenaquinone 8 + Succinate in the cytosol. fumarate reductase (EC 1.3.99.1), encoded by 984213.3.728_26.peg or 984213.3.729_24.peg. MetaNetX MNXR69006.
- Ubiquinone-8 + Succinate -> Fumarate + Ubiquinol-8 in the cytosol. succinate dehydrogenase (irreversible) (EC 1.3.5.2), encoded by 984213.3.4267_29.peg or 984213.3.4268_33.peg. MetaNetX MNXR69008.
- Fumarate + Ubiquinol-8 -> Ubiquinone-8 + Succinate in the cytosol. fumarate reductase (EC 1.3.99.1), no gene assigned.
- ATP + Coenzyme A + Succinate <-> ADP + hydrogenphosphate + Succinyl-CoA in the cytosol. succinyl-CoA synthetase (ADP-forming) (EC 6.2.1.5), encoded by 984213.3.4273_21.peg or 984213.3.4274_20.peg. MetaNetX MNXR4958.
- dihydrolipoamide + Succinyl-CoA -> S-Succinyldihydrolipoamide + Coenzyme A in the cytosol. succinyl-CoA:enzyme N6-(dihydrolipoyl)lysine S-succinyltransferase, irreversible, encoded by 984213.3.2022_13.peg or 984213.3.4271_11.peg or 984213.3.4272_12.peg.
- Fumarate + Water <-> L-malate in the cytosol. Fumarase (EC 4.2.1.2), encoded by 984213.3.2917_34.peg or 984213.3.2918_36.peg or 984213.3.689_35.peg or 984213.3.713_36.peg. Rhea 12463; KEGG R01082; MetaNetX MNXR99705.
- L-malate + Nicotinamide adenine dinucleotide <-> proton + Nicotinamide adenine dinucleotide - reduced + Oxaloacetate in the cytosol. Malate Dehydrogenase (EC 1.1.1.299, 1.1.1.37), encoded by 984213.3.2655_38.peg. Rhea 21435; KEGG R00342; MetaNetX MNXR101439.
- ITP(3-) + Oxaloacetate -> Carbon dioxide + IDP(3-) + Phosphoenolpyruvate in the cytosol. ITP oxaloacetate carboxy lyase adding ITP phosphoenolpyruvate forming, irreversible, encoded by SEEECHS4_RS41810 or WP_001575134.1.
- Citrate + Coenzyme A + proton <-> Acetyl-CoA + Water + Oxaloacetate in the cytosol. Oxaloacetate synthase, reversible (EC 2.3.3.1, 2.3.3.3, 4.1.3.7), encoded by 984213.3.4266.peg. MetaNetX MNXR1298.
- ATP + Oxaloacetate -> ADP + Carbon dioxide + Phosphoenolpyruvate in the cytosol. phosphoenolpyruvate carboxykinase (EC 4.1.1.49), encoded by SEEECHS4_RS30420.
- L-malate + Nicotinamide adenine dinucleotide -> Carbon dioxide + Nicotinamide adenine dinucleotide - reduced + Pyruvate in the cytosol. malic enzyme (NAD) (EC 1.1.1.38), encoded by WP_000447951.1 or SEEECHS4_RS38260. MetaNetX MNXR3470.
- Citrate -> Acetate + Oxaloacetate in the cytosol. Citrate Lyase (EC 4.1.3.6), encoded by (SEEECHS4_RS28355 or SEEECHS4_RS33095) or (SEEECHS4_RS33100 or SEEECHS4_RS28360) or (SEEECHS4_RS28350 or SEEECHS4_RS33090). Rhea 10763; KEGG R00362; MetaNetX MNXR96731.
- Flavin adenine dinucleotide reduced + Ubiquinone-8 <-> Flavin adenine dinucleotide oxidized + Ubiquinol-8 in the cytosol. succinate dehyrdogenase (EC 1.3.99.1), encoded by ((SEEECHS4_RS43975 or WP_000775561.1 or SEEECHS4_RS27425) and (SEEECHS4_RS43980 or SEEECHS4_RS27420)) or SEEECHS4_RS43965 or SEEECHS4_RS43970. MetaNetX MNXR84240.

Subsystem: Citric acid cycle